SRR9222072.asm1 (Gibbons-Lab/2021_microbiome_course_data): Cell Wall/Membrane/Envelope Metabolism
Organism: an organism or community that the file does not name
3 reactions and 3 genes.
The model file names no subsystems; reactions are grouped by the subsystem or pathway that their identifiers have in BiGG, VMH, KEGG or MetaCyc, so a group may be only a fragment of its pathway.

1. UDP-N-acetylglucosamine diphosphorylase (UAGDP_1)
   N-Acetyl-D-glucosamine 1-phosphate + UTP + H+ → Diphosphate + UDP-N-acetyl-D-glucosamine  (cytosol)
   Genes: k79_87_18

2. UDP-N-acetylglucosamine 1-carboxyvinyltransferase (UAGCVT_1)
   Phosphoenolpyruvate + UDP-N-acetyl-D-glucosamine → Phosphate + UDP-N-acetyl-3-O-(1-carboxyvinyl)-D-glucosamine  (cytosol)
   Genes: k79_37_49

3. UDP-N-acetylglucosamine-N-acetylmuramyl-(pentapeptide)pyrophosphoryl-undecaprenol N-acetylglucosamine transferase (UAGPT2_1)
   Undecaprenyl-diphospho-N-acetylmuramoyl-L-alanyl-gamma-D-glutamyl-L-lysyl-D-alanyl-D-alanine + UDP-N-acetyl-D-glucosamine ⇌ Undecaprenyl-diphospho-N-acetylmuramoyl-(N-acetylglucosamine)-L-alanyl-gamma-D-glutamyl-L-lysyl-D-alanyl-D-alanine + UDP + H+  (cytosol)
   Genes: k79_77_36